# C5-Branched dibasic acid metabolism - Bifidobacterium longum subsp. infantis ATCC 15697 (Tokyo)
KEGG pathway blon00660
Organism: Bifidobacterium longum subsp. infantis ATCC 15697 (Tokyo) (Prokaryotes > Bacteria > Actinomycetota > Bifidobacterium)
Derived from the reference map by orthology, which does not show that the pathway is active here.
Class: Metabolism > Carbohydrate metabolism

Isoleucine biosynthesis, pyruvate => 2-oxobutanoate (module M00535, partly present)
Step 1: Pyruvate => (R)-2-Methylmalate. Reaction R07399. No gene is listed for this step.
Step 2: (R)-2-Methylmalate <=> 2-Methylmaleate. (R)-2-Methylmalate <=> 2-Methylmaleate + H2O (R03896, EC 4.2.1.35). Catalysed by 3-isopropylmalate/(R)-2-methylmalate dehydratase large subunit: BLIJ_2400; 3-isopropylmalate/(R)-2-methylmalate dehydratase small subunit: BLIJ_2399.
Step 3: 2-Methylmaleate <=> D-erythro-3-Methylmalate. 2-Methylmaleate + H2O <=> D-erythro-3-Methylmalate (R03898, EC 4.2.1.35). Catalysed by 3-isopropylmalate/(R)-2-methylmalate dehydratase large subunit: BLIJ_2400; 3-isopropylmalate/(R)-2-methylmalate dehydratase small subunit: BLIJ_2399.
Step 4: D-erythro-3-Methylmalate <=> 2-Oxobutanoate. 2-Oxobutanoate + CO2 + NADH + H+ <=> D-erythro-3-Methylmalate + NAD+ (R00994, EC 1.1.1.85). Catalysed by 3-isopropylmalate dehydrogenase: BLIJ_2147.

Further reactions
* Pyruvate => (S)-2-Acetolactate. (S)-2-Acetolactate + CO2 <=> 2 Pyruvate (R00226, EC 2.2.1.6). Catalysed by acetolactate synthase I/II/III large subunit: BLIJ_0406; acetolactate synthase I/III small subunit: BLIJ_0405.
* (S)-2-Acetolactate => (R)-Acetoin. (S)-2-Acetolactate <=> (R)-Acetoin + CO2 (R02948, EC 4.1.1.5). Catalysed by acetolactate decarboxylase: BLIJ_2312.
* Itaconate <=> Itaconyl-CoA. ATP + Itaconate + CoA <=> ADP + Orthophosphate + Itaconyl-CoA (R02404, EC 6.2.1.5). Catalysed by succinyl-CoA synthetase alpha subunit: BLIJ_1189; succinyl-CoA synthetase beta subunit: BLIJ_1188.

Compounds on the reference map, across all species
Pyruvate; Acetyl-CoA; L-Glutamate; 2-Oxoglutarate; Acetate; Glyoxylate; Propanoyl-CoA; 2-Oxobutanoate; cis-Aconitate; Itaconate; Itaconyl-CoA; 4-Methylene-L-glutamate; (R)-Acetoin; (3S)-Citramalyl-CoA; 4-Methylene-L-glutamine; Mesaconate; 2-Methylmaleate; trans-Aconitate; (R)-2-Methylmalate; (S)-2-Methylmalate; 2-Hydroxyglutarate; Propanoyl phosphate; L-threo-3-Methylaspartate; (S)-2-Acetolactate; L-erythro-3-Methylmalyl-CoA; 2-Methylfumaryl-CoA; L-threo-3-Methylmalate; Methyloxaloacetate; D-threo-3-Methylmalate; D-erythro-3-Methylmalate; Parapyruvate; 4-Hydroxy-4-methylglutamate; 4-Methylene-2-oxoglutarate; 4-Methyl-L-glutamate; 2-Hydroxyparaconate

Related pathways
* Glycolysis / Gluconeogenesis; Citrate cycle (TCA cycle); Alanine, aspartate and glutamate metabolism; Valine, leucine and isoleucine biosynthesis; Pyruvate metabolism; Propanoate metabolism; Nicotinate and nicotinamide metabolism
